ijo1366_netrxn_irreversible (dmccloskey/SBaaS): Glycerophospholipid Metabolism
Organism: Escherichia coli str. K-12 substr. MG1655
3 reactions and 2 genes.

1. cardiolipin synthase (periplasmic, n-C16:0)
   2 Phosphatidylglycerol (dihexadecanoyl, n-C16:0) → cardiolipin (tetrahexadecanoyl, n-C16:0) + Glycerol  (periplasm)
   Genes: clsB or clsA

2. cardiolipin synthase (periplasmic, n-C16:1)
   2 Phosphatidylglycerol (dihexadec-9-enoyl, n-C16:1) → cardiolipin (tetrahexadec-9-enoyl, n-C16:1) + Glycerol  (periplasm)
   Genes: clsA or clsB

3. cardiolipin synthase (periplasmic, n-C18:1)
   2 Phosphatidylglycerol (dioctadec-11-enoyl, n-C18:1) → cardiolipin (tetraoctadec-11-enoyl, n-C18:1) + Glycerol  (periplasm)
   Genes: clsB or clsA

Genes: clsB, clsA